2702.501 (emmamglass/bacterialvaginosis_interactions): Exchange and demand reactions
Organism: Gardnerella vaginalis
102 reactions.

Boundary reactions, extracellular, both ways: TPP; Selenite; fe3; Dethiobiotin; dAMP; K+; Citrate; L-ala-L-his; L-met-L-ala; Selenocysteine; 3MOP; Quinolinate; UDP-N-acetylglucosamine; Supraene; Oxaloacetate; Malonyl-CoA; hexadecanoyl-acp; Co3+; Acetyl-ACP; Ca2+; Na+; L-ala-L-gln; Ala-Ala; Farnesyldiphosphate; Tetradecenoyl-CoA; Celloheptaose; Tetrathionate; 3-Methyl-2-oxobutanoate; fructoselysine; Mg; tetracosanoate; Cl-; 3-Oxalomalate; L-alanine-D-glutamate-meso-2,6-diaminoheptanedioate-D-alanine; L-Prolinylglycine; 5-Methyltetrahydrofolate; Farnesylfarnesylgeraniol; L-ala-L-leu; Catechol; Sphinganine 1-phosphate; Sulfate; Mn2+; FADH2; H+; Sulfite; H2O; methymenaquinol 7; L-Alanine; L-Arginine; L-Asparagine; L-Aspartate; L-Cysteine; L-Glutamine; L-Glutamate; Glycine; L-Histidine; L-Isoleucine; L-Leucine; L-Lysine; L-Methionine; L-Phenylalanine; L-Proline; L-Serine; L-Threonine; L-Tryptophan; L-Tyrosine; L-Valine; D-Glucose; Co2+; Fe2+; Dihydropteroate; Galactose; Phosphopantetheine; 4MOP; Dephospho-CoA; Putrescine; N-Acetylputrescine; Succinate; Niacin; 4-Hydroxybutanoate; Pantoate; Prephenate; 2-Hydroxybutyrate; Cellotetraose; PACT; LL-2,6-Diaminopimelate; octanoate; Citrulline; Cadaverine; 5-10-Methylenetetrahydrofolate; 2-Dehydropantoate; N-Acetyl-D-glucosamine1-phosphate; FAD; NH3; Nitrite; Sarcosine; L-Malate; Selenate; O2; 6-hydroxymethyl dihydropterin; N2.
Boundary reactions, cytosol, leaves the system: Biomass.